A KEGG organism pathway
Organism: Brachybacterium sp. GU-2 (Prokaryotes > Bacteria > Actinomycetota > Brachybacterium)
Derived from the reference map by orthology, which does not show that the pathway is active here.

## Reaction sequence 1
1. D-Ribulose 5-phosphate + Formaldehyde <=> D-arabino-Hex-3-ulose 6-phosphate (R05338, EC 4.1.2.43). Catalysed by 3-hexulose-6-phosphate synthase: hxlA (RBL05_03615).
2. D-arabino-Hex-3-ulose 6-phosphate <=> D-Fructose 6-phosphate (R05339, EC 5.3.1.27). Catalysed by 6-phospho-3-hexuloisomerase: hxlB (RBL05_03620).
3. D-Fructose 6-phosphate => D-Fructose 1,6-bisphosphate. ATP + D-Fructose 6-phosphate <=> ADP + D-Fructose 1,6-bisphosphate (R00756, EC 2.7.1.11). Catalysed by ATP-dependent phosphofructokinase / diphosphate-dependent phosphofructokinase: RBL05_02995.
4. D-Fructose 1,6-bisphosphate <=> D-Glyceraldehyde 3-phosphate. D-Fructose 1,6-bisphosphate <=> Glycerone phosphate + D-Glyceraldehyde 3-phosphate (R01068, EC 4.1.2.13). Catalysed by fructose-bisphosphate aldolase, class II: fbaA (RBL05_12035).

## Reaction sequence 2
1. 3-Phospho-D-glycerate => 3-Phosphonooxypyruvate. 3-Phospho-D-glycerate + NAD+ <=> 3-Phosphonooxypyruvate + NADH + H+ (R01513, EC 1.1.1.95). Catalysed by D-3-phosphoglycerate dehydrogenase / 2-oxoglutarate reductase: serA (RBL05_07985).
2. 3-Phosphonooxypyruvate => O-Phospho-L-serine. O-Phospho-L-serine + 2-Oxoglutarate <=> 3-Phosphonooxypyruvate + L-Glutamate (R04173, EC 2.6.1.52). Catalysed by phosphoserine aminotransferase: serC (RBL05_04880).
3. O-Phospho-L-serine => L-Serine. O-Phospho-L-serine + H2O <=> L-Serine + Orthophosphate (R00582, EC 3.1.3.3). Catalysed by phosphoserine phosphatase: serB (RBL05_06420).

## Further reactions
- Glycine => L-Serine. 5,10-Methylenetetrahydrofolate + Glycine + H2O <=> Tetrahydrofolate + L-Serine (R00945, EC 2.1.2.1). Catalysed by glycine hydroxymethyltransferase: glyA (RBL05_09410).
- 2-Phospho-D-glycerate <=> Phosphoenolpyruvate. 2-Phospho-D-glycerate <=> Phosphoenolpyruvate + H2O (R00658, EC 4.2.1.11). Catalysed by enolase 1/2/3: eno (RBL05_04840).
- Phosphoenolpyruvate => Oxaloacetate. Orthophosphate + Oxaloacetate <=> H2O + Phosphoenolpyruvate + CO2 (R00345, EC 4.1.1.31). Catalysed by phosphoenolpyruvate carboxylase: ppc (RBL05_01140).
- Acetate <=> Acetyl phosphate. ATP + Acetate <=> ADP + Acetyl phosphate (R00315, EC 2.7.2.1). Catalysed by acetate kinase: RBL05_01825.
- Acetyl phosphate <=> Acetyl-CoA. Acetyl-CoA + Orthophosphate <=> CoA + Acetyl phosphate (R00230, EC 2.3.1.8). Catalysed by phosphate acetyltransferase: pta (RBL05_01830).
- Acetate <=> Acetyl-CoA. ATP + Acetate + CoA <=> AMP + Diphosphate + Acetyl-CoA (R00235, EC 6.2.1.1). Catalysed by acetyl-CoA synthetase: acs (RBL05_03905).
- D-Fructose 1,6-bisphosphate => D-Fructose 6-phosphate. D-Fructose 1,6-bisphosphate + H2O <=> D-Fructose 6-phosphate + Orthophosphate (R00762, EC 3.1.3.11). Catalysed by fructose-1,6-bisphosphatase II: glpX (RBL05_15610).
- L-Serine => 5,10-Methylenetetrahydromethanopterin. L-Serine + 5,6,7,8-Tetrahydromethanopterin <=> 5,10-Methylenetetrahydromethanopterin + Glycine + H2O (R09099, EC 2.1.2.1). Catalysed by glycine hydroxymethyltransferase: glyA.
- 2-Phospho-D-glycerate <=> 3-Phospho-D-glycerate (R01518, EC 5.4.2.11). Catalysed by 2,3-bisphosphoglycerate-dependent phosphoglycerate mutase: RBL05_01885.
- Pyruvate => Phosphoenolpyruvate. ATP + Pyruvate + H2O <=> AMP + Phosphoenolpyruvate + Orthophosphate (R00199, EC 2.7.9.2). Catalysed by pyruvate, water dikinase: ppsA (RBL05_14590).
- Formaldehyde => Formate. Formaldehyde + NAD+ + H2O <=> Formate + NADH + H+ (R00604, EC 1.2.1.46). Catalysed by glutathione-independent formaldehyde dehydrogenase: RBL05_03610.

Name of this pathway: Methane metabolism - Brachybacterium sp. GU-2
KEGG pathway brac00680
Class: Metabolism > Energy metabolism

## Modules complete in this genome
- Serine biosynthesis, glycerate-3P => serine (M00020)
- Formaldehyde assimilation, ribulose monophosphate pathway (M00345)
